Biosynthesis of cofactors - Brevibacillus sp. 7WMA2 (part 1 of 2)
KEGG pathway brw01240
Organism: Brevibacillus sp. 7WMA2 (Prokaryotes > Bacteria > Bacilli > Brevibacillus)
Derived from the reference map by orthology, which does not show that the pathway is active here.
Class: Pathway map

[Cobalamin biosynthesis, cobyrinate a,c-diamide => cobalamin (module M00122, complete in this genome)]
(1) Cob(II)yrinate a,c diamide => Adenosyl cobyrinate a,c diamide. 2 ATP + 2 Cob(II)yrinate a,c diamide + [Reduced NADPH---hemoprotein reductase] <=> 2 Triphosphate + 2 Adenosyl cobyrinate a,c diamide + [Oxidized NADPH---hemoprotein reductase] (R12184, EC 2.5.1.17). Catalysed by cob(I)alamin adenosyltransferase: GOP56_19640; cob(I)alamin adenosyltransferase: GOP56_21860.
(2) Adenosyl cobyrinate a,c diamide => Adenosyl cobyrinate hexaamide. Adenosyl cobyrinate a,c diamide + 4 L-Glutamine + 4 ATP + 4 H2O <=> Adenosyl cobyrinate hexaamide + 4 L-Glutamate + 4 Orthophosphate + 4 ADP (R05225, EC 6.3.5.10). Catalysed by adenosylcobyric acid synthase: GOP56_21865.
(3) Adenosyl cobyrinate hexaamide => Adenosyl cobinamide. ATP + Adenosyl cobyrinate hexaamide + (R)-1-Aminopropan-2-ol <=> ADP + Orthophosphate + Adenosyl cobinamide (R07302, EC 6.3.1.10). Catalysed by adenosylcobinamide-phosphate synthase: cobD (GOP56_03700).
(4) Adenosyl cobinamide => Adenosyl cobinamide phosphate. Adenosyl cobinamide + ATP <=> Adenosyl cobinamide phosphate + ADP (R05221, EC 2.7.1.156). Catalysed by adenosylcobinamide kinase / adenosylcobinamide-phosphate guanylyltransferase: cobU (GOP56_03680). Alternatively: Adenosyl cobinamide + GTP <=> Adenosyl cobinamide phosphate + GDP (R06558, EC 2.7.1.156). Catalysed by adenosylcobinamide kinase / adenosylcobinamide-phosphate guanylyltransferase: cobU.
- Alternative to steps 3-4: Adenosyl cobyrinate hexaamide => Adenosyl cobinamide phosphate. Adenosyl cobyrinate hexaamide + D-1-Aminopropan-2-ol O-phosphate + ATP <=> Adenosyl cobinamide phosphate + ADP + Orthophosphate (R06529, EC 6.3.1.10). Catalysed by adenosylcobinamide-phosphate synthase: cobD.
(5) Adenosyl cobinamide phosphate => Adenosine-GDP-cobinamide. Adenosyl cobinamide phosphate + GTP <=> Adenosine-GDP-cobinamide + Diphosphate (R05222, EC 2.7.7.62). Catalysed by adenosylcobinamide kinase / adenosylcobinamide-phosphate guanylyltransferase: cobU.
(6) New starting compound: Dimethylbenzimidazole => N1-(5-Phospho-alpha-D-ribosyl)-5,6-dimethylbenzimidazole. Nicotinate D-ribonucleotide + Dimethylbenzimidazole <=> Nicotinate + N1-(5-Phospho-alpha-D-ribosyl)-5,6-dimethylbenzimidazole + H+ (R04148, EC 2.4.2.21). Catalysed by nicotinate-nucleotide--dimethylbenzimidazole phosphoribosyltransferase: cobT (GOP56_03670).
(7) N1-(5-Phospho-alpha-D-ribosyl)-5,6-dimethylbenzimidazole => alpha-Ribazole. N1-(5-Phospho-alpha-D-ribosyl)-5,6-dimethylbenzimidazole + H2O <=> alpha-Ribazole + Orthophosphate (R04594, EC 3.1.3.73). Catalysed by alpha-ribazole phosphatase: GOP56_03690.
(8) Adenosine-GDP-cobinamide + alpha-Ribazole => Cobamide coenzyme. Cobamide coenzyme + GMP <=> Adenosine-GDP-cobinamide + alpha-Ribazole (R05223, EC 2.7.8.26). Catalysed by adenosylcobinamide-GDP ribazoletransferase: cobS (GOP56_03685).

[Pimeloyl-ACP biosynthesis, BioC-BioH pathway, malonyl-ACP => pimeloyl-ACP (module M00572, complete in this genome)]
(1) Malonyl-[acyl-carrier protein] => Malonyl-[acp] methyl ester. S-Adenosyl-L-methionine + Malonyl-[acyl-carrier protein] <=> S-Adenosyl-L-homocysteine + Malonyl-[acp] methyl ester (R09543, EC 2.1.1.197). Catalysed by malonyl-CoA O-methyltransferase: bioC (GOP56_15975).
(2) Malonyl-[acp] methyl ester => 3-Ketoglutaryl-[acp] methyl ester. Malonyl-[acp] methyl ester + Malonyl-[acyl-carrier protein] <=> 3-Ketoglutaryl-[acp] methyl ester + CO2 + Acyl-carrier protein (R10115, EC 2.3.1.179). Catalysed by 3-oxoacyl-[acyl-carrier-protein] synthase II: GOP56_03990, fabF (GOP56_08825), fabF (GOP56_15950), GOP56_18875.
(3) 3-Ketoglutaryl-[acp] methyl ester => 3-Hydroxyglutaryl-[acp] methyl ester. 3-Ketoglutaryl-[acp] methyl ester + NADPH + H+ <=> 3-Hydroxyglutaryl-[acp] methyl ester + NADP+ (R10116, EC 1.1.1.100). Catalysed by 3-oxoacyl-[acyl-carrier protein] reductase: fabG (GOP56_05790), GOP56_08235, fabG (GOP56_08835), fabG (GOP56_18715).
(4) 3-Hydroxyglutaryl-[acp] methyl ester => Enoylglutaryl-[acp] methyl ester. 3-Hydroxyglutaryl-[acp] methyl ester <=> Enoylglutaryl-[acp] methyl ester + H2O (R10117, EC 4.2.1.59). Catalysed by 3-hydroxyacyl-[acyl-carrier-protein] dehydratase: fabZ (GOP56_04475), fabZ (GOP56_14590).
(5) Enoylglutaryl-[acp] methyl ester => Glutaryl-[acp] methyl ester. Enoylglutaryl-[acp] methyl ester + NADPH + H+ <=> Glutaryl-[acp] methyl ester + NADP+ (R10118, EC 1.3.1.10). Catalysed by enoyl-[acyl-carrier protein] reductase I: fabI (GOP56_11480).
(6) Glutaryl-[acp] methyl ester => 3-Ketopimeloyl-[acp] methyl ester. Glutaryl-[acp] methyl ester + Malonyl-[acyl-carrier protein] <=> 3-Ketopimeloyl-[acp] methyl ester + CO2 + Acyl-carrier protein (R10119, EC 2.3.1.179). Catalysed by 3-oxoacyl-[acyl-carrier-protein] synthase II: GOP56_03990, fabF, GOP56_18875.
(7) 3-Ketopimeloyl-[acp] methyl ester => 3-Hydroxypimeloyl-[acp] methyl ester. 3-Ketopimeloyl-[acp] methyl ester + NADPH + H+ <=> 3-Hydroxypimeloyl-[acp] methyl ester + NADP+ (R10120, EC 1.1.1.100). Catalysed by 3-oxoacyl-[acyl-carrier protein] reductase: fabG, GOP56_08235.
(8) 3-Hydroxypimeloyl-[acp] methyl ester => Enoylpimeloyl-[acp] methyl ester. 3-Hydroxypimeloyl-[acp] methyl ester <=> Enoylpimeloyl-[acp] methyl ester + H2O (R10121, EC 4.2.1.59). Catalysed by 3-hydroxyacyl-[acyl-carrier-protein] dehydratase: fabZ.
(9) Enoylpimeloyl-[acp] methyl ester => Pimeloyl-[acyl-carrier protein] methyl ester. Enoylpimeloyl-[acp] methyl ester + NADPH + H+ <=> Pimeloyl-[acyl-carrier protein] methyl ester + NADP+ (R10122, EC 1.3.1.10). Catalysed by enoyl-[acyl-carrier protein] reductase I: fabI.
(10) Pimeloyl-[acyl-carrier protein] methyl ester => Pimeloyl-[acyl-carrier protein]. Pimeloyl-[acyl-carrier protein] methyl ester + H2O <=> Pimeloyl-[acyl-carrier protein] + Methanol (R09725, EC 3.1.1.85). Catalysed by pimeloyl-[acyl-carrier protein] methyl ester esterase: GOP56_15980.

[Pyrimidine ribonucleotide biosynthesis, UMP => UDP/UTP,CDP/CTP (module M00052, complete in this genome)]
(1) UMP <=> UDP. ATP + UMP <=> ADP + UDP (R00158, EC 2.7.4.22). Catalysed by uridylate kinase: GOP56_08470, pyrH (GOP56_12380).
(2) UDP <=> UTP. ATP + UDP <=> ADP + UTP (R00156, EC 2.7.4.6). Catalysed by nucleoside-diphosphate kinase: ndk (GOP56_02450).
(3) UTP => CTP. ATP + UTP + Ammonia <=> ADP + Orthophosphate + CTP (R00571, EC 6.3.4.2). Catalysed by CTP synthase: GOP56_14895. Alternatively: ATP + UTP + L-Glutamine + H2O <=> ADP + Orthophosphate + CTP + L-Glutamate (R00573, EC 6.3.4.2). Catalysed by CTP synthase: GOP56_14895.
(4) CTP <=> CDP. ATP + CDP <=> ADP + CTP (R00570, EC 2.7.4.6). Catalysed by nucleoside-diphosphate kinase: ndk.

[NAD biosynthesis, aspartate => quinolinate => NAD (module M00115, complete in this genome)]
(1) L-Aspartate => Iminoaspartate. L-Aspartate + Oxygen <=> Iminoaspartate + Hydrogen peroxide (R00481, EC 1.4.3.16). Catalysed by L-aspartate oxidase: nadB (GOP56_16435).
(2) Iminoaspartate => Quinolinate. Quinolinate + 2 H2O + Orthophosphate <=> Iminoaspartate + Glycerone phosphate (R04292, EC 2.5.1.72). Catalysed by quinolinate synthase: nadA (GOP56_16395).
(3) Quinolinate => Nicotinate D-ribonucleotide. Nicotinate D-ribonucleotide + Diphosphate + CO2 <=> Quinolinate + 5-Phospho-alpha-D-ribose 1-diphosphate (R03348, EC 2.4.2.19). Catalysed by nicotinate-nucleotide pyrophosphorylase (carboxylating): nadC (GOP56_16440).
(4) Nicotinate D-ribonucleotide => Deamino-NAD+. ATP + Nicotinate D-ribonucleotide <=> Diphosphate + Deamino-NAD+ (R03005, EC 2.7.7.18). Catalysed by nicotinate-nucleotide adenylyltransferase: nadD (GOP56_03860), GOP56_22605.
(5) Deamino-NAD+ => NAD+. ATP + Deamino-NAD+ + Ammonia <=> AMP + Diphosphate + NAD+ (R00189, EC 6.3.1.5). Catalysed by NAD+ synthase: nadE (GOP56_03855), nadE (GOP56_06660).

[Pantothenate biosynthesis, valine/L-aspartate => pantothenate (module M00119, complete in this genome)]
(1) L-Valine <=> 3-Methyl-2-oxobutanoic acid. L-Valine + 2-Oxoglutarate <=> 3-Methyl-2-oxobutanoic acid + L-Glutamate (R01214, EC 2.6.1.42). Catalysed by branched-chain amino acid aminotransferase: ilvE (GOP56_22200).
(2) 3-Methyl-2-oxobutanoic acid => 2-Dehydropantoate. 5,10-Methylenetetrahydrofolate + 3-Methyl-2-oxobutanoic acid + H2O <=> Tetrahydrofolate + 2-Dehydropantoate (R01226, EC 2.1.2.11). Catalysed by 3-methyl-2-oxobutanoate hydroxymethyltransferase: panB (GOP56_02625).
(3) 2-Dehydropantoate => (R)-Pantoate. (R)-Pantoate + NADP+ <=> 2-Dehydropantoate + NADPH + H+ (R02472, EC 1.1.1.169). Catalysed by 2-dehydropantoate 2-reductase: GOP56_09610, GOP56_13610.
(4) New starting compound: L-Aspartate => beta-Alanine. L-Aspartate <=> beta-Alanine + CO2 (R00489, EC 4.1.1.11). Catalysed by aspartate 1-decarboxylase: GOP56_02635.
(5) (R)-Pantoate + beta-Alanine => Pantothenate. ATP + (R)-Pantoate + beta-Alanine <=> AMP + Diphosphate + Pantothenate (R02473, EC 6.3.2.1). Catalysed by pantoate--beta-alanine ligase: GOP56_02630.

[Coenzyme A biosynthesis, pantothenate => CoA (module M00120, complete in this genome)]
(1) Pantothenate => D-4'-Phosphopantothenate. ATP + Pantothenate <=> ADP + D-4'-Phosphopantothenate (R03018, EC 2.7.1.33). Catalysed by type I pantothenate kinase: GOP56_12865; type III pantothenate kinase: GOP56_16445.
(2) D-4'-Phosphopantothenate => (R)-4'-Phosphopantothenoyl-L-cysteine. CTP + D-4'-Phosphopantothenate + L-Cysteine <=> CMP + Diphosphate + (R)-4'-Phosphopantothenoyl-L-cysteine (R04231, EC 6.3.2.5). Catalysed by phosphopantothenoylcysteine decarboxylase / phosphopantothenate---cysteine ligase: coaBC (GOP56_09190).
(3) (R)-4'-Phosphopantothenoyl-L-cysteine => Pantetheine 4'-phosphate. (R)-4'-Phosphopantothenoyl-L-cysteine <=> Pantetheine 4'-phosphate + CO2 (R03269, EC 4.1.1.36). Catalysed by phosphopantothenoylcysteine decarboxylase / phosphopantothenate---cysteine ligase: coaBC.
(4) Pantetheine 4'-phosphate => Dephospho-CoA. ATP + Pantetheine 4'-phosphate <=> Diphosphate + Dephospho-CoA (R03035, EC 2.7.7.3). Catalysed by pantetheine-phosphate adenylyltransferase: coaD (GOP56_08890).
(5) Dephospho-CoA => CoA. ATP + Dephospho-CoA <=> ADP + CoA (R00130, EC 2.7.1.24). Catalysed by dephospho-CoA kinase: GOP56_20605.

[Biotin biosynthesis, pimeloyl-ACP/CoA => biotin (module M00123, complete in this genome)]
(1) Pimeloyl-[acyl-carrier protein] => 8-Amino-7-oxononanoate. Pimeloyl-[acyl-carrier protein] + L-Alanine <=> 8-Amino-7-oxononanoate + Acyl-carrier protein + CO2 (R10124, EC 2.3.1.47). Catalysed by 8-amino-7-oxononanoate synthase: bioF (GOP56_15985).
(2) New starting compound: Pimeloyl-CoA => 8-Amino-7-oxononanoate. Pimeloyl-CoA + L-Alanine <=> 8-Amino-7-oxononanoate + CoA + CO2 (R03210, EC 2.3.1.47). Catalysed by 8-amino-7-oxononanoate synthase: bioF.
(3) 8-Amino-7-oxononanoate => 7,8-Diaminononanoate. S-Adenosyl-L-methionine + 8-Amino-7-oxononanoate <=> S-Adenosyl-4-methylthio-2-oxobutanoate + 7,8-Diaminononanoate (R03231, EC 2.6.1.62). Catalysed by adenosylmethionine---8-amino-7-oxononanoate aminotransferase: bioA (GOP56_16000).
(4) 7,8-Diaminononanoate => Dethiobiotin. ATP + 7,8-Diaminononanoate + CO2 <=> ADP + Orthophosphate + Dethiobiotin (R03182, EC 6.3.3.3). Catalysed by dethiobiotin synthetase: bioD (GOP56_15995).
(5) Dethiobiotin => Biotin. Dethiobiotin + Sulfur donor + 2 S-Adenosyl-L-methionine + 2 e- + 2 H+ <=> Biotin + 2 L-Methionine + 2 5'-Deoxyadenosine (R01078, EC 2.8.1.6). Catalysed by biotin synthase: bioB (GOP56_15990).

[Molybdenum cofactor biosynthesis, GTP => molybdenum cofactor (module M00880, complete in this genome)]
(1) GTP => (8S)-3',8-Cyclo-7,8-dihydroguanosine 5'-triphosphate. GTP + S-Adenosyl-L-methionine + Reduced acceptor <=> (8S)-3',8-Cyclo-7,8-dihydroguanosine 5'-triphosphate + 5'-Deoxyadenosine + L-Methionine + Acceptor (R09394, EC 4.1.99.22). Catalysed by GTP 3',8-cyclase: moaA (GOP56_15140).
(2) (8S)-3',8-Cyclo-7,8-dihydroguanosine 5'-triphosphate => Precursor Z. (8S)-3',8-Cyclo-7,8-dihydroguanosine 5'-triphosphate + H2O <=> Precursor Z + Diphosphate (R11372, EC 4.6.1.17). Catalysed by cyclic pyranopterin monophosphate synthase: moaC (GOP56_12330).
(3) Precursor Z => Molybdopterin. Precursor Z + 2 Thiocarboxy-[sulfur-carrier protein] <=> Molybdopterin + 2 Sulfur-carrier protein (R09395, EC 2.8.1.12). Catalysed by MoaE-MoaD fusion protein: moaD (GOP56_12335).
(4) Molybdopterin => Adenylated molybdopterin. ATP + Molybdopterin <=> Diphosphate + Adenylated molybdopterin (R09726, EC 2.7.7.75). Catalysed by molybdopterin adenylyltransferase: GOP56_21475; molybdopterin adenylyltransferase: GOP56_18165.
(5) Adenylated molybdopterin => Molybdoenzyme molybdenum cofactor. Adenylated molybdopterin + Molybdate <=> Molybdoenzyme molybdenum cofactor + AMP + H2O (R09735, EC 2.10.1.1). Catalysed by molybdopterin molybdotransferase: GOP56_15145.

[Adenine ribonucleotide biosynthesis, IMP => ADP,ATP (module M00049, complete in this genome)]
(1) IMP => N6-(1,2-Dicarboxyethyl)-AMP. GTP + IMP + L-Aspartate <=> GDP + Orthophosphate + N6-(1,2-Dicarboxyethyl)-AMP (R01135, EC 6.3.4.4). Catalysed by adenylosuccinate synthase: GOP56_15775.
(2) N6-(1,2-Dicarboxyethyl)-AMP => AMP. N6-(1,2-Dicarboxyethyl)-AMP <=> Fumarate + AMP (R01083, EC 4.3.2.2). Catalysed by adenylosuccinate lyase: purB (GOP56_18360).
(3) AMP => ADP. ATP + AMP <=> 2 ADP (R00127, EC 2.7.4.3). Catalysed by adenylate kinase: GOP56_16920.
(4) ADP => ATP. ATP + NDP <=> ADP + Nucleoside triphosphate (R00331, EC 2.7.4.6). Catalysed by nucleoside-diphosphate kinase: ndk.

[C1-unit interconversion, prokaryotes (module M00140, complete in this genome)]
(1) Tetrahydrofolate => 5,10-Methylenetetrahydrofolate. 5,10-Methylenetetrahydrofolate + Glycine + H2O <=> Tetrahydrofolate + L-Serine (R00945, EC 2.1.2.1). Catalysed by glycine hydroxymethyltransferase: GOP56_14795.
(2) 5,10-Methylenetetrahydrofolate <=> 5,10-Methenyltetrahydrofolate. 5,10-Methylenetetrahydrofolate + NADP+ <=> 5,10-Methenyltetrahydrofolate + NADPH (R01220, EC 1.5.1.5). Catalysed by methylenetetrahydrofolate dehydrogenase (NADP+) / methenyltetrahydrofolate cyclohydrolase: folD (GOP56_01325).
(3) 5,10-Methenyltetrahydrofolate <=> 10-Formyltetrahydrofolate. 5,10-Methenyltetrahydrofolate + H2O <=> 10-Formyltetrahydrofolate + H+ (R01655, EC 3.5.4.9). Catalysed by methylenetetrahydrofolate dehydrogenase (NADP+) / methenyltetrahydrofolate cyclohydrolase: folD.
(4) 10-Formyltetrahydrofolate => Tetrahydrofolate. Tetrahydrofolate + Formate + ATP <=> ADP + Orthophosphate + 10-Formyltetrahydrofolate (R00943, EC 6.3.4.3). Catalysed by formate--tetrahydrofolate ligase: GOP56_19390.

[Heme biosynthesis, archaea, siroheme => heme (module M00847, complete in this genome)]
(1) Siroheme => 12,18-Didecarboxysiroheme. Siroheme <=> 12,18-Didecarboxysiroheme + 2 CO2 (R12000, EC 4.1.1.111). Catalysed by siroheme decarboxylase: GOP56_22005.
(2) 12,18-Didecarboxysiroheme <=> Fe-coproporphyrin III (R12001). Catalysed by Fe-coproporphyrin III synthase: GOP56_06115.
(3) Fe-coproporphyrin III => Heme. Fe-coproporphyrin III + 2 S-Adenosyl-L-methionine <=> Heme + 2 CO2 + 2 5'-Deoxyadenosine + 2 L-Methionine (R12002, EC 1.3.98.6). Catalysed by AdoMet-dependent heme synthase: GOP56_06105. Alternatively: Fe-coproporphyrin III + 2 Hydrogen peroxide <=> Heme + 2 CO2 + 4 H2O (R11522, EC 1.3.98.5). Catalysed by hydrogen peroxide-dependent heme synthase: GOP56_12860.

[Lipoic acid biosynthesis, animals and bacteria, octanoyl-ACP => dihydrolipoyl-H => dihydrolipoyl-E2 (module M00883, complete in this genome)]
(1) Octanoyl-[acp] => [Glycine cleavage system H]-N6-octanoyl-L-lysine. Octanoyl-[acp] + Glycine cleavage system H <=> [Glycine cleavage system H]-N6-octanoyl-L-lysine + Acyl-carrier protein (R12428, EC 2.3.1.181). Catalysed by lipoyl(octanoyl) transferase: GOP56_00920.
(2) [Glycine cleavage system H]-N6-octanoyl-L-lysine => Dihydrolipoylprotein. [Glycine cleavage system H]-N6-octanoyl-L-lysine + [Fe-S] cluster scaffold protein carrying a [4Fe-4S]2+ cluster + 2 S-Adenosyl-L-methionine + 2 Reduced [2Fe-2S] ferredoxin + 8 H+ <=> Dihydrolipoylprotein + [Fe-S] cluster scaffold protein + 2 Hydrogen sulfide + 4 Fe2+ + 2 L-Methionine + 2 5'-Deoxyadenosine + 2 Oxidized [2Fe-2S] ferredoxin (R12424, EC 2.8.1.8). Catalysed by lipoyl synthase: lipA (GOP56_13175).
(3) Dihydrolipoylprotein => Enzyme N6-(dihydrolipoyl)lysine. Dihydrolipoylprotein + Lipoyl-carrier protein E2 <=> Glycine cleavage system H + Enzyme N6-(dihydrolipoyl)lysine (R12432, EC 2.3.1.204). Catalysed by lipoyl-[GcvH]:protein N-lipoyltransferase: GOP56_08135.

[Cobalamin biosynthesis, anaerobic, uroporphyrinogen III => sirohydrochlorin => cobyrinate a,c-diamide (module M00924, partly present)]
(1) Uroporphyrinogen III => Precorrin 2. 2 S-Adenosyl-L-methionine + Uroporphyrinogen III <=> 2 S-Adenosyl-L-homocysteine + Precorrin 2 (R03194, EC 2.1.1.107). Catalysed by uroporphyrinogen III methyltransferase / synthase: cobA (GOP56_21995).
(2) Precorrin 2 => Sirohydrochlorin. Precorrin 2 + NAD+ <=> Sirohydrochlorin + NADH + H+ (R03947, EC 1.3.1.76). Catalysed by precorrin-2 dehydrogenase: GOP56_21985.
(3) Sirohydrochlorin => Cobalt-sirohydrochlorin. Sirohydrochlorin + Cobalt ion <=> Cobalt-sirohydrochlorin + 2 H+ (R05807, EC 4.99.1.3). Catalysed by sirohydrochlorin cobaltochelatase: GOP56_21815.
(4) Cobalt-sirohydrochlorin => Cobalt-factor III. Cobalt-sirohydrochlorin + S-Adenosyl-L-methionine <=> Cobalt-factor III + S-Adenosyl-L-homocysteine (R05808, EC 2.1.1.151). Catalysed by precorrin-2/cobalt-factor-2 C20-methyltransferase: cobI (GOP56_21840).
(5) Cobalt-factor III => Cobalt-precorrin 4. S-Adenosyl-L-methionine + Cobalt-factor III + Reduced acceptor <=> S-Adenosyl-L-homocysteine + Cobalt-precorrin 4 + Acceptor (R11580, EC 2.1.1.272). Catalysed by cobalt-factor III methyltransferase: cobJ (GOP56_21810).
(6) Cobalt-precorrin 4 => Cobalt-precorrin 5A. Cobalt-precorrin 4 + S-Adenosyl-L-methionine <=> Cobalt-precorrin 5A + S-Adenosyl-L-homocysteine (R05810, EC 2.1.1.271). Catalysed by precorrin-4/cobalt-precorrin-4 C11-methyltransferase: cobM (GOP56_21845).
(7) Cobalt-precorrin 5A => Cobalt-precorrin 5B. Cobalt-precorrin 5A + H2O <=> Cobalt-precorrin 5B + Acetaldehyde (R07772, EC 3.7.1.12). Catalysed by cobalt-precorrin 5A hydrolase: GOP56_21850.
(8) Cobalt-precorrin 5B => Cobalt-precorrin 6. Cobalt-precorrin 5B + S-Adenosyl-L-methionine <=> Cobalt-precorrin 6 + S-Adenosyl-L-homocysteine (R07773, EC 2.1.1.195). Catalysed by cobalt-precorrin-5B (C1)-methyltransferase: GOP56_21830.
(9) Cobalt-precorrin 6 => Cobalt-dihydro-precorrin 6. Cobalt-precorrin 6 + NADH + H+ <=> Cobalt-dihydro-precorrin 6 + NAD+ (R05812, EC 1.3.1.106). Catalysed by precorrin-6A/cobalt-precorrin-6A reductase: cobK (GOP56_21820).
(10) Cobalt-dihydro-precorrin 6 => Cobalt-precorrin 7. Cobalt-dihydro-precorrin 6 + S-Adenosyl-L-methionine <=> Cobalt-precorrin 7 + S-Adenosyl-L-homocysteine + CO2 (R07774, EC 2.1.1.196). Catalysed by precorrin-6B C5,15-methyltransferase / cobalt-precorrin-6B C5,C15-methyltransferase: cbiE (GOP56_21835).
(11) Cobalt-precorrin 7 => Cobalt-precorrin 8. Cobalt-precorrin 7 + S-Adenosyl-L-methionine <=> Cobalt-precorrin 8 + S-Adenosyl-L-homocysteine (R07775, EC 2.1.1.289). Catalysed by precorrin-6B C5,15-methyltransferase / cobalt-precorrin-6B C5,C15-methyltransferase: cbiE.
(12) Cobalt-precorrin 8 <=> Cobyrinate (R05814, EC 5.4.99.60). Catalysed by precorrin-8X/cobalt-precorrin-8 methylmutase: GOP56_21825.
(13) Cobyrinate => Cob(II)yrinate a,c diamide. Cobyrinate + 2 L-Glutamine + 2 ATP + 2 H2O <=> Cob(II)yrinate a,c diamide + 2 L-Glutamate + 2 ADP + 2 Orthophosphate (R05815, EC 6.3.5.11). Catalysed by cobyrinic acid a,c-diamide synthase: GOP56_21855.

[Riboflavin biosynthesis, plants and bacteria, GTP => riboflavin/FMN/FAD (module M00125, partly present)]
(1) GTP => 2,5-Diamino-6-(5-phospho-D-ribosylamino)pyrimidin-4(3H)-one. GTP + 4 H2O <=> Formate + 2,5-Diamino-6-(5-phospho-D-ribosylamino)pyrimidin-4(3H)-one + 2 Orthophosphate (R00425, EC 3.5.4.25). Catalysed by 3,4-dihydroxy 2-butanone 4-phosphate synthase / GTP cyclohydrolase II: GOP56_03895.
(2) 2,5-Diamino-6-(5-phospho-D-ribosylamino)pyrimidin-4(3H)-one => 5-Amino-6-(5'-phosphoribosylamino)uracil. 2,5-Diamino-6-(5-phospho-D-ribosylamino)pyrimidin-4(3H)-one + H2O <=> 5-Amino-6-(5'-phosphoribosylamino)uracil + Ammonia (R03459, EC 3.5.4.26). Catalysed by diaminohydroxyphosphoribosylaminopyrimidine deaminase / 5-amino-6-(5-phosphoribosylamino)uracil reductase: ribD (GOP56_03885).
(3) 5-Amino-6-(5'-phosphoribosylamino)uracil => 5-Amino-6-(5'-phospho-D-ribitylamino)uracil. 5-Amino-6-(5'-phospho-D-ribitylamino)uracil + NADP+ <=> 5-Amino-6-(5'-phosphoribosylamino)uracil + NADPH + H+ (R03458, EC 1.1.1.193). Catalysed by diaminohydroxyphosphoribosylaminopyrimidine deaminase / 5-amino-6-(5-phosphoribosylamino)uracil reductase: ribD.
(4) 5-Amino-6-(5'-phospho-D-ribitylamino)uracil => 5-Amino-6-(1-D-ribitylamino)uracil. Reaction R07280. No gene is listed for this step.
(5) New starting compound: D-Ribulose 5-phosphate => L-3,4-Dihydroxybutan-2-one 4-phosphate. D-Ribulose 5-phosphate <=> L-3,4-Dihydroxybutan-2-one 4-phosphate + Formate (R07281, EC 4.1.99.12). Catalysed by 3,4-dihydroxy 2-butanone 4-phosphate synthase / GTP cyclohydrolase II: GOP56_03895.
(6) 5-Amino-6-(1-D-ribitylamino)uracil + L-3,4-Dihydroxybutan-2-one 4-phosphate => 6,7-Dimethyl-8-(D-ribityl)lumazine. 5-Amino-6-(1-D-ribitylamino)uracil + L-3,4-Dihydroxybutan-2-one 4-phosphate <=> 6,7-Dimethyl-8-(D-ribityl)lumazine + 2 H2O + Orthophosphate (R04457, EC 2.5.1.78). Catalysed by 6,7-dimethyl-8-ribityllumazine synthase: GOP56_03900.
(7) 6,7-Dimethyl-8-(D-ribityl)lumazine => Riboflavin. 2 6,7-Dimethyl-8-(D-ribityl)lumazine <=> Riboflavin + 5-Amino-6-(1-D-ribitylamino)uracil (R00066, EC 2.5.1.9). Catalysed by riboflavin synthase: GOP56_03890.
(8) Riboflavin => FMN. ATP + Riboflavin <=> ADP + FMN (R00549, EC 2.7.1.26). Catalysed by riboflavin kinase / FMN adenylyltransferase: GOP56_08375.
(9) FMN => FAD. ATP + FMN <=> Diphosphate + FAD (R00161, EC 2.7.7.2). Catalysed by riboflavin kinase / FMN adenylyltransferase: GOP56_08375.
